1160721.7 (emmamglass/ProbioticsAndWomensHealth): Pantothenate and CoA biosynthesis
Organism: Ruminococcus bicirculans (ex Wegman et al. 2014)
13 reactions and 13 genes.
The model file names no subsystems; reactions are grouped by the subsystem or pathway that their identifiers have in BiGG, VMH, KEGG or MetaCyc, so a group may be only a fragment of its pathway.
The model names genes by KEGG entries, such as rus:RBI_II00495. These are probably homologs, not this organism's own genes.

1. Acetolactate Synthase (rxn33164_c), EC 2.2.1.6
   2 Pyruvate + H+ → ALCTT + CO2  (cytosol)
   Genes: rus:RBI_II00495 or rus:RBI_I00564 or rus:RBI_II00496

2. 2,3-Dihydroxy-3-Methylbutanoate:Nadp+ Oxidoreductase (Isomerizing) (rxn33637_c), EC 1.1.1.86
   NADPH + H+ + ALCTT ⇌ 2,3-Dihydroxy-isovalerate + NADP  (cytosol)
   Genes: rus:RBI_II00497

3. 2,3-Dihydroxy-3-methylbutanoate hydro-lyase (rxn32553_c), EC 4.2.1.9
   2,3-Dihydroxy-isovalerate → H2O + 3-Methyl-2-oxobutanoate  (cytosol)
   Genes: rus:RBI_I00684

4. CoA:apo-[acyl-carrier-protein] pantetheinephosphotransferase (rxn06023_c), EC 2.7.8.-, 2.7.8.7
   apo-ACP + CoA ⇌ Adenosine 3-5-bisphosphate + ACP  (cytosol)
   Genes: rus:RBI_II00332

5. ATP:pantothenate 4'-phosphotransferase (rxn02128_c), EC 2.7.1.33, 2.7.1.34
   Pantetheine + ATP ⇌ Phosphopantetheine + ADP + H+  (cytosol)
   Genes: rus:RBI_I01490

6. Pantetheine-Phosphate Adenylyltransferase (rxn32643_c), EC 2.7.7.3
   ATP + Phosphopantetheine → Dephospho-CoA + PPi  (cytosol)
   Genes: rus:RBI_I00464

7. Dephospho-CoA nucleotidohydrolase (rxn02176_c), EC 3.6.1.9
   H2O + Dephospho-CoA ⇌ AMP + 2 H+ + Phosphopantetheine  (cytosol)
   Genes: fpr:FP2_10070

8. Dephospho-Coa Kinase (rxn33067_c), EC 2.7.1.24
   ATP + Dephospho-CoA → ADP + CoA + H+  (cytosol)
   Genes: rus:RBI_I01062

9. ATP:pantothenate 4'-phosphotransferase (rxn12510_c), EC 2.7.1.33
   PAN + ATP ⇌ ADP + H+ + 4-phosphopantothenate  (cytosol)
   Genes: rus:RBI_I01490

10. (R)-4'-Phosphopantothenate:L-Cysteine Ligase (rxn09177_c), EC 6.3.2.5
   4-phosphopantothenate + CTP + L-Cysteine → PPi + CMP + 2 H+ + (R)-4'-Phosphopantothenoyl-L-cysteine  (cytosol)
   Genes: mez:Mtc_0040 or rus:RBI_II00377

11. N-[(R)-4'-Phosphopantothenoyl]-L-cysteine carboxy-lyase (rxn02341_c), EC 4.1.1.36
   (R)-4'-Phosphopantothenoyl-L-cysteine + H+ → Phosphopantetheine + CO2  (cytosol)
   Genes: mez:Mtc_0040 or rus:RBI_II00377

12. ATP:pantothenate 4'-phosphotransferase (rxn03047_c), EC 2.7.1.33
   N-Pantothenoylcysteine + ATP ⇌ ADP + H+ + (R)-4'-Phosphopantothenoyl-L-cysteine  (cytosol)
   Genes: rus:RBI_I01490

13. (R)-Pantoate:NADP+ 2-oxidoreductase (rxn37906_c), EC 1.1.1.169
   Pantoate + NADP ⇌ 2-Dehydropantoate + NADPH + H+  (cytosol)
   Genes: sdz:Asd1617_00381

Genes: rus:RBI_II00495, rus:RBI_I00564, rus:RBI_II00496, mez:Mtc_0040, rus:RBI_II00377, rus:RBI_II00332, rus:RBI_I01490, rus:RBI_I00464, sdz:Asd1617_00381, fpr:FP2_10070, rus:RBI_I01062, rus:RBI_II00497, rus:RBI_I00684